fatty acid biosynthesis initiation (type I) in an organism or community that the file does not name
Subsystem of C_beijerinckii_13821 (DriesClose/Validation-PaRMMoSaHN), a genome-scale metabolic model of an organism or community that the file does not name. It holds 35 reactions and 15 genes.

1. Acetyl-CoA:carbon-dioxide ligase (ADP-forming), EC 6.4.1.2
   ATP + H2CO3 + Acetyl-CoA → Phosphate + H+ + ADP + Malonyl-CoA  (cytosol)
   Genes: EGBHEG_18915 and EGBHEG_18920

2. Malonyl-CoA:[acyl-carrier-protein] S-malonyltransferase, EC 2.3.1.86
   Malonyl-CoA + ACP → CoA + Malonyl-acyl-carrierprotein-  (cytosol)
   Genes: EGBHEG_01720 or EGBHEG_18885

3. Octanoyl-[acyl-carrier protein]:malonyl-[acyl-carrier-protein] C-acyltransferase (decarboxylating), EC 2.3.1.179, 2.3.1.41
   H+ + Octanoyl-ACP + Malonyl-acyl-carrierprotein- → CO2 + 3-oxodecanoyl-acp + ACP  (cytosol)
   Genes: EGBHEG_01720 or EGBHEG_11405 or EGBHEG_18875 or EGBHEG_18895 or EGBHEG_25505 or EGBHEG_25510 or EGBHEG_25580

4. (3R)-3-Hydroxydecanoyl-[acyl-carrier-protein]:NADP+ oxidoreductase, EC 2.3.1.86
   H+ + NADPH + 3-oxodecanoyl-acp → NADP + (R)-3-Hydroxydecanoyl-[acyl-carrier protein]  (cytosol)
   Genes: EGBHEG_01720 or EGBHEG_12445 or EGBHEG_14800

5. (3R)-3-Hydroxybutanoyl-[acyl-carrier-protein] hydro-lyase, EC 2.3.1.86
   (R)-3-Hydroxydecanoyl-[acyl-carrier protein] ⇌ H2O + (2E)-Decenoyl-[acp]  (cytosol)
   Genes: EGBHEG_01720 or EGBHEG_18905

6. Decanoyl-[acyl-carrier protein]:malonyl-CoA C-acyltransferase(decarboxylating, oxoacyl- and enoyl-reducing), EC 1.3.1.9
   H+ + NADH + (2E)-Decenoyl-[acp] → NAD + Decanoyl-ACP  (cytosol)
   Genes: EGBHEG_01665 or EGBHEG_01720

7. Decanoyl-[acyl-carrier protein]:malonyl-[acyl-carrier-protein] C-acyltransferase (decarboxylating), EC 2.3.1.179, 2.3.1.41
   H+ + Decanoyl-ACP + Malonyl-acyl-carrierprotein- → CO2 + 3-oxododecanoyl-acp + ACP  (cytosol)
   Genes: EGBHEG_01720 or EGBHEG_11405 or EGBHEG_18875 or EGBHEG_18895 or EGBHEG_25505 or EGBHEG_25510 or EGBHEG_25580

8. (3R)-3-Hydroxydodecanoyl-[acyl-carrier-protein]:NADP+ oxidoreductase, EC 2.3.1.86
   NADP + D-3-Hydroxydodecanoyl-[acp] ⇌ H+ + NADPH + 3-oxododecanoyl-acp  (cytosol)
   Genes: EGBHEG_01720 or EGBHEG_12445 or EGBHEG_14800

9. acetyl-CoA:[acyl-carrier-protein] S-acetyltransferase, EC 2.3.1.180
   Acetyl-CoA + ACP ⇌ CoA + Acetyl-ACP  (cytosol)
   Genes: EGBHEG_01720 or EGBHEG_18875 or EGBHEG_25580

10. Acyl-[acyl-carrier-protein]:malonyl-[acyl-carrier-protein] C-acyltransferase (decarboxylating), EC 2.3.1.179, 2.3.1.41
   H+ + Malonyl-acyl-carrierprotein- + Acetyl-ACP → CO2 + Acetoacetyl-ACP + ACP  (cytosol)
   Genes: EGBHEG_01720 or EGBHEG_11405 or EGBHEG_18875 or EGBHEG_18895 or EGBHEG_25505 or EGBHEG_25510 or EGBHEG_25580

11. (3R)-3-Hydroxybutanoyl-[acyl-carrier protein]:NADP+ oxidoreductase, EC 2.3.1.86
   NADP + (R)-3-Hydroxybutanoyl-[acyl-carrier protein] ⇌ H+ + NADPH + Acetoacetyl-ACP  (cytosol)
   Genes: EGBHEG_01720 or EGBHEG_12445 or EGBHEG_14800

12. Decanoyl-[acyl-carrier protein]:malonyl-CoA C-acyltransferase(decarboxylating, oxoacyl- and enoyl-reducing and thioester-hydrolysing), EC 2.3.1.86, 2.3.1.85
   H+ + NADPH + (2E)-Decenoyl-[acp] → NADP + Decanoyl-ACP  (cytosol)
   Genes: EGBHEG_01720 or EGBHEG_12445 or EGBHEG_18890

13. Tetradecanoyl-[acyl-carrier protein]:malonyl-[acyl-carrier-protein] C-acyltransferase (decarboxylating), EC 2.3.1.179, 2.3.1.41
   H+ + Myristoyl-ACP + Malonyl-acyl-carrierprotein- → CO2 + 3-oxohexadecanoyl-acp + ACP  (cytosol)
   Genes: EGBHEG_01720 or EGBHEG_11405 or EGBHEG_18875 or EGBHEG_18895 or EGBHEG_25505 or EGBHEG_25510 or EGBHEG_25580

14. (3R)-3-Hydroxypalmitoyl-[acyl-carrier-protein]:NADP+ oxidoreductase, EC 2.3.1.86
   NADP + R-3-hydroxypalmitoyl-acyl-carrierprotein- ⇌ H+ + NADPH + 3-oxohexadecanoyl-acp  (cytosol)
   Genes: EGBHEG_01720 or EGBHEG_12445 or EGBHEG_14800

15. dodecanoyl-[acyl-carrier-protein]:malonyl-[acyl-carrier-protein] C-acyltransferase (decarboxylating), EC 2.3.1.179, 2.3.1.41
   H+ + Dodecanoyl-ACP + Malonyl-acyl-carrierprotein- → CO2 + 3-oxotetradecanoyl-acp + ACP  (cytosol)
   Genes: EGBHEG_01720 or EGBHEG_11405 or EGBHEG_18875 or EGBHEG_18895 or EGBHEG_25505 or EGBHEG_25510 or EGBHEG_25580

16. (3R)-3-Hydroxytetradecanoyl-[acyl-carrier-protein]:NADP+ oxidoreductase, EC 2.3.1.86
   NADP + HMA ⇌ H+ + NADPH + 3-oxotetradecanoyl-acp  (cytosol)
   Genes: EGBHEG_01720 or EGBHEG_12445 or EGBHEG_14800

17. butyryl-[acyl-carrier protein]:malonyl-[acyl-carrier-protein] C-acyltransferase (decarboxylating), EC 2.3.1.179, 2.3.1.41
   H+ + Butyryl-ACP + Malonyl-acyl-carrierprotein- → CO2 + 3-Oxohexanoyl-[acp] + ACP  (cytosol)
   Genes: EGBHEG_01720 or EGBHEG_11405 or EGBHEG_18875 or EGBHEG_18895 or EGBHEG_25505 or EGBHEG_25510 or EGBHEG_25580

18. (3R)-3-Hydroxyhexanoyl-[acyl-carrier-protein]:NADP+ oxidoreductase, EC 2.3.1.86
   NADP + D-3-Hydroxyhexanoyl-[acp] ⇌ H+ + NADPH + 3-Oxohexanoyl-[acp]  (cytosol)
   Genes: EGBHEG_01720 or EGBHEG_12445 or EGBHEG_14800

19. hexanoyl-[acyl-carrier protein]:malonyl-[acyl-carrier-protein] C-acyltransferase (decarboxylating), EC 2.3.1.179, 2.3.1.41
   H+ + Hexanoyl-ACP + Malonyl-acyl-carrierprotein- → CO2 + 3-oxooctanoyl-acp + ACP  (cytosol)
   Genes: EGBHEG_01720 or EGBHEG_11405 or EGBHEG_18875 or EGBHEG_18895 or EGBHEG_25505 or EGBHEG_25510 or EGBHEG_25580

20. (3R)-3-Hydroxyoctanoyl-[acyl-carrier-protein]:NADP+ oxidoreductase, EC 2.3.1.86
   NADP + (R)-3-Hydroxyoctanoyl-[acyl-carrier protein] ⇌ H+ + NADPH + 3-oxooctanoyl-acp  (cytosol)
   Genes: EGBHEG_01720 or EGBHEG_12445 or EGBHEG_14800

21. Butyryl-[acyl-carrier protein]:malonyl-CoA C-acyltransferase(decarboxylating, oxoacyl- and enoyl-reducing), EC 1.3.1.9
   H+ + NADH + But-2-enoyl-[acyl-carrier protein] → NAD + Butyryl-ACP  (cytosol)
   Genes: EGBHEG_01665 or EGBHEG_01720

22. Dodecanoyl-[acyl-carrier protein]:malonyl-CoA C-acyltransferase(decarboxylating, oxoacyl- and enoyl-reducing), EC 1.3.1.9
   H+ + NADH + (2E)-Dodecenoyl-[acp] → NAD + Dodecanoyl-ACP  (cytosol)
   Genes: EGBHEG_01665 or EGBHEG_01720

23. (3R)-3-Hydroxybutanoyl-[acyl-carrier-protein] hydro-lyase, EC 2.3.1.86
   D-3-Hydroxyhexanoyl-[acp] ⇌ H2O + (2E)-Hexenoyl-[acp]  (cytosol)
   Genes: EGBHEG_01720 or EGBHEG_18905

24. Hexanoyl-[acyl-carrier protein]:malonyl-CoA C-acyltransferase(decarboxylating, oxoacyl- and enoyl-reducing), EC 1.3.1.9
   H+ + NADH + (2E)-Hexenoyl-[acp] → NAD + Hexanoyl-ACP  (cytosol)
   Genes: EGBHEG_01665 or EGBHEG_01720

25. Hexanoyl-[acyl-carrier protein]:oxoacyl- and enoyl-reducing and thioester-hydrolysing), EC 2.3.1.86, 2.3.1.85
   H+ + NADPH + (2E)-Hexenoyl-[acp] → NADP + Hexanoyl-ACP  (cytosol)
   Genes: EGBHEG_01720 or EGBHEG_12445 or EGBHEG_18890

26. (3R)-3-Hydroxypalmitoyl-[acyl-carrier-protein] hydro-lyase, EC 2.3.1.86
   R-3-hydroxypalmitoyl-acyl-carrierprotein- ⇌ H2O + (2E)-Hexadecenoyl-[acp]  (cytosol)
   Genes: EGBHEG_01720 or EGBHEG_18905

27. Hexadecanoyl-[acyl-carrier protein]:malonyl-CoA C-acyltransferase(decarboxylating, oxoacyl- and enoyl-reducing), EC 1.3.1.9
   H+ + NADH + (2E)-Hexadecenoyl-[acp] → NAD + hexadecanoyl-acp  (cytosol)
   Genes: EGBHEG_01665 or EGBHEG_01720

28. Hexadecanoyl-[acyl-carrier protein:malonyl-CoA C-acyltransferase(decarboxylating, oxoacyl- and enoyl-reducing and thioester-hydrolysing), EC 2.3.1.86, 2.3.1.85
   H+ + NADPH + (2E)-Hexadecenoyl-[acp] → NADP + hexadecanoyl-acp  (cytosol)
   Genes: EGBHEG_01720 or EGBHEG_12445 or EGBHEG_18890

29. (3R)-3-Hydroxybutanoyl-[acyl-carrier-protein] hydro-lyase, EC 2.3.1.86
   (R)-3-Hydroxyoctanoyl-[acyl-carrier protein] → H2O + (2E)-Octenoyl-[acp]  (cytosol)
   Genes: EGBHEG_01720 or EGBHEG_18905

30. Octanoyl-[acyl-carrier protein]:malonyl-CoA C-acyltransferase(decarboxylating, oxoacyl- and enoyl-reducing), EC 1.3.1.9
   H+ + NADH + (2E)-Octenoyl-[acp] → NAD + Octanoyl-ACP  (cytosol)
   Genes: EGBHEG_01665 or EGBHEG_01720

31. Octanoyl-[acyl-carrier protein]:malonyl-CoA C-acyltransferase(decarboxylating, oxoacyl- and enoyl-reducing and thioester-hydrolysing), EC 2.3.1.86, 2.3.1.85
   H+ + NADPH + (2E)-Octenoyl-[acp] → NADP + Octanoyl-ACP  (cytosol)
   Genes: EGBHEG_01720 or EGBHEG_12445 or EGBHEG_18890

32. (3R)-3-Hydroxypalmitoyl-[acyl-carrier-protein] hydro-lyase, EC 2.3.1.86
   HMA ⇌ H2O + (2E)-Tetradecenoyl-[acp]  (cytosol)
   Genes: EGBHEG_01720 or EGBHEG_18905

33. Tetradecanoyl-[acyl-carrier protein]:malonyl-CoA C-acyltransferase(decarboxylating, oxoacyl- and enoyl-reducing), EC 1.3.1.9
   H+ + NADH + (2E)-Tetradecenoyl-[acp] → NAD + Myristoyl-ACP  (cytosol)
   Genes: EGBHEG_01665 or EGBHEG_01720

34. Tetradecanoyl-[acyl-carrier protein]:malonyl-CoA C-acyltransferase(decarboxylating, oxoacyl- and enoyl-reducing and thioester-hydrolysing), EC 2.3.1.86, 2.3.1.85
   H+ + NADPH + (2E)-Tetradecenoyl-[acp] → NADP + Myristoyl-ACP  (cytosol)
   Genes: EGBHEG_01720 or EGBHEG_12445 or EGBHEG_18890

35. Dodecanoyl-[acyl-carrier protein]: malonyl-CoA C-acyltransferase(decarboxylating, oxoacyl- and enoyl-reducing and thioester-hydrolysing), EC 2.3.1.86, 2.3.1.85
   H+ + NADPH + (2E)-Dodecenoyl-[acp] → NADP + Dodecanoyl-ACP  (cytosol)
   Genes: EGBHEG_01720 or EGBHEG_12445 or EGBHEG_18890